553190.4 (emmamglass/PATHGENN): Fatty acid biosynthesis
Organism: Gardnerella vaginalis 409-05
34 reactions and 6 genes.
The model file names no subsystems; reactions are grouped by the subsystem or pathway that their identifiers have in BiGG, VMH, KEGG or MetaCyc, so a group may be only a fragment of its pathway.
The model names genes by KEGG entries, such as gva:HMPREF0424_0812. These are probably homologs, not this organism's own genes.

- Palmitate + ATP + CoA -> Palmitoyl-CoA + PPi + AMP + H+ in the cytosol. Acyl-Coenzyme A Ligase (EC 6.2.1.3), encoded by gva:HMPREF0424_0812 or gva:HMPREF0424_0949 or gva:HMPREF0424_0860.
- Butyryl-ACP + NAD <-> But-2-enoyl-[acyl-carrier protein] + NADH + 2 H+ in the cytosol. 2enoyl-acp reductase (c4:0) (EC 1.3.1.9, 2.3.1.86), encoded by sgy:Sgly_3035 or gva:HMPREF0424_1197.
- (R)-3-Hydroxybutanoyl-[acyl-carrier protein] <-> H2O + But-2-enoyl-[acyl-carrier protein] in the cytosol. Crotonoyl-[Acyl-Carrier-Protein] Hydratase (EC 4.2.1.58), encoded by gva:HMPREF0424_1197.
- Myristoyl-ACP + NAD <-> (2E)-Tetradecenoyl-[acp] + NADH + 2 H+ in the cytosol. C-acyltransferase(decarboxylating, oxoacyl- and enoyl-reducing) (EC 1.3.1.9, 2.3.1.86), encoded by sgy:Sgly_3035 or gva:HMPREF0424_1197.
- HMA <-> H2O + (2E)-Tetradecenoyl-[acp] in the cytosol. Fatty-Acid Synthase (EC 2.3.1.85, 2.3.1.86, 4.2.1.59), encoded by gva:HMPREF0424_1197.
- Dodecanoyl-ACP + NAD <-> (2E)-Dodecenoyl-[acp] + NADH + 2 H+ in the cytosol. Trans Dodec-2-Enoyl-[Acp] Reductase (EC 1.3.1.9, 2.3.1.86), encoded by sgy:Sgly_3035 or gva:HMPREF0424_1197.
- D-3-Hydroxydodecanoyl-[acp] <-> H2O + (2E)-Dodecenoyl-[acp] in the cytosol. Fatty-Acid Synthase (EC 2.3.1.85, 2.3.1.86, 4.2.1.58), encoded by gva:HMPREF0424_1197.
- hexadecanoyl-acp + NAD <-> (2E)-Hexadecenoyl-[acp] + NADH + H+ in the cytosol. 2enoyl-acp reductase (c16:0) (EC 1.3.1.9, 2.3.1.86), encoded by sgy:Sgly_3035 or gva:HMPREF0424_1197.
- 2 H+ + R-3-hydroxypalmitoyl-acyl-carrierprotein- <-> H2O + (2E)-Hexadecenoyl-[acp] in the cytosol. Fatty-Acid Synthase (EC 2.3.1.85, 2.3.1.86, 4.2.1.61), encoded by gva:HMPREF0424_1197.
- Octanoyl-ACP + NAD <-> (2E)-Octenoyl-[acp] + NADH + H+ in the cytosol. Trans Oct-2-Enoyl-[Acp] Reductase (EC 1.3.1.9, 2.3.1.86), encoded by sgy:Sgly_3035 or gva:HMPREF0424_1197.
- (R)-3-Hydroxyoctanoyl-[acyl-carrier protein] <-> H2O + (2E)-Octenoyl-[acp] in the cytosol. Fatty-Acid Synthase (EC 2.3.1.85, 2.3.1.86, 4.2.1.58), encoded by gva:HMPREF0424_1197.
- Decanoyl-ACP + NAD <-> (2E)-Decenoyl-[acp] + NADH + 2 H+ in the cytosol. 2enoyl-acp reductase (c10:0) (EC 1.3.1.9, 2.3.1.86), encoded by sgy:Sgly_3035 or gva:HMPREF0424_1197.
- (R)-3-Hydroxydecanoyl-[acyl-carrier protein] <-> H2O + H+ + (2E)-Decenoyl-[acp] in the cytosol. Fatty-Acid Synthase (EC 2.3.1.85, 2.3.1.86, 4.2.1.58), encoded by gva:HMPREF0424_1197.
- Hexanoyl-ACP + NAD <-> (2E)-Hexenoyl-[acp] + NADH + H+ in the cytosol. Trans Hex-2-Enoyl-[Acp]-Reductase (EC 1.3.1.9, 2.3.1.86), encoded by sgy:Sgly_3035 or gva:HMPREF0424_1197.
- D-3-Hydroxyhexanoyl-[acp] <-> H2O + (2E)-Hexenoyl-[acp] in the cytosol. Fatty-Acid Synthase (EC 2.3.1.85, 2.3.1.86, 4.2.1.58), encoded by gva:HMPREF0424_1197.
- D-3-Hydroxydodecanoyl-[acp] + NADP <-> 3-oxododecanoyl-acp + NADPH in the cytosol. 3-Oxo-Dodecanoyl-[Acyl-Carrier Protein] Reductase (EC 1.1.1.100, 2.3.1.85, 2.3.1.86), encoded by gva:HMPREF0424_1197.
- Decanoyl-ACP + Malonyl-acyl-carrierprotein- <-> CO2 + 3-oxododecanoyl-acp + ACP in the cytosol. 3-oxo-dodecanoyl-[acyl-carrier protein] synthase (EC 2.3.1.179, 2.3.1.180, 2.3.1.41), encoded by gva:HMPREF0424_1197.
- Malonyl-acyl-carrierprotein- + Myristoyl-ACP <-> 3-oxohexadecanoyl-acp + ACP + CO2 in the cytosol. 3-oxoacyl-[acyl-carrier-protein] synthase (EC 2.3.1.179, 2.3.1.180, 2.3.1.41), encoded by gva:HMPREF0424_1197.
- R-3-hydroxypalmitoyl-acyl-carrierprotein- + NADP + 2 H+ <-> NADPH + 3-oxohexadecanoyl-acp in the cytosol. (3R)-3-Hydroxypalmitoyl-[acyl-carrier-protein]:NADP+ oxidoreductase (EC 1.1.1.100, 2.3.1.85, 2.3.1.86), encoded by gva:HMPREF0424_1197.
- Acetyl-ACP + Malonyl-acyl-carrierprotein- <-> Acetoacetyl-ACP + CO2 + ACP in the cytosol. Acetoacetyl-[Acyl-Carrier Protein] Synthase (EC 2.3.1.179, 2.3.1.180, 2.3.1.41), encoded by gva:HMPREF0424_1197.
- (R)-3-Hydroxybutanoyl-[acyl-carrier protein] + NADP <-> NADPH + Acetoacetyl-ACP in the cytosol. (3R)-3-Hydroxybutanoyl-[acyl-carrier protein]:NADP+ oxidoreductase (EC 1.1.1.100, 2.3.1.85, 2.3.1.86), encoded by gva:HMPREF0424_1197.
- H+ + hexadecanoyl-acp + Malonyl-acyl-carrierprotein- <-> 3-Oxostearoyl-[acp] + CO2 + ACP in the cytosol. 3-Oxoacyl-[Acyl-Carrier-Protein] Synthase Homolog (EC 2.3.1.-, 2.3.1.179, 2.3.1.41), encoded by gva:HMPREF0424_1197.
- Dodecanoyl-ACP + Malonyl-acyl-carrierprotein- <-> CO2 + 3-oxotetradecanoyl-acp + ACP in the cytosol. Beta-Ketoacyl-Acp Synthetase (EC 2.3.1.179, 2.3.1.180, 2.3.1.41), encoded by gva:HMPREF0424_1197.
- HMA + NADP <-> 3-oxotetradecanoyl-acp + NADPH in the cytosol. 3-Oxo-Meristoyl-[Acyl-Carrier Protein] Reductase (EC 1.1.1.100, 2.3.1.85, 2.3.1.86), encoded by gva:HMPREF0424_1197.
- Malonyl-CoA + H+ + ACP <-> CoA + Malonyl-acyl-carrierprotein- in the cytosol. FabD (EC 2.3.1.39, 2.3.1.85, 2.3.1.86), encoded by gva:HMPREF0424_1197.
- Octanoyl-ACP + Malonyl-acyl-carrierprotein- <-> 3-oxodecanoyl-acp + CO2 + ACP in the cytosol. 3-oxo-decanoyl-[acyl-carrier protein] synthase (EC 2.3.1.179, 2.3.1.180, 2.3.1.41), encoded by gva:HMPREF0424_1197.
- (R)-3-Hydroxydecanoyl-[acyl-carrier protein] + NADP <-> NADPH + H+ + 3-oxodecanoyl-acp in the cytosol. (3R)-3-Hydroxydecanoyl-[acyl-carrier-protein]:NADP+ oxidoreductase (EC 1.1.1.100, 2.3.1.85, 2.3.1.86), encoded by gva:HMPREF0424_1197.
- Acetyl-CoA + ACP <-> CoA + Acetyl-ACP in the cytosol. 3-oxoacyl-[acyl-carrier-protein] synthase III, beta-ketoacyl-ACP synthase III / 3-ketoacyl-acyl carrier protein synthase III (KAS III) (EC 2.3.1.179, 2.3.1.180, 2.3.1.38), encoded by gva:HMPREF0424_1197.
- Butyryl-ACP + Malonyl-acyl-carrierprotein- <-> 3-Oxohexanoyl-[acp] + CO2 + ACP in the cytosol. 3-oxo-hexanoyl-[acyl-carrier protein] synthase (EC 2.3.1.179, 2.3.1.180, 2.3.1.41), encoded by gva:HMPREF0424_1197.
- NADP + D-3-Hydroxyhexanoyl-[acp] <-> NADPH + 3-Oxohexanoyl-[acp] in the cytosol. 3-Hydroxyhexanoyl-[Acyl-Carrier Protein] Reductase (EC 1.1.1.100, 2.3.1.85, 2.3.1.86), encoded by gva:HMPREF0424_1197.
- H+ + Hexanoyl-ACP + Malonyl-acyl-carrierprotein- <-> CO2 + 3-oxooctanoyl-acp + ACP in the cytosol. 3-oxo-octanoyl-[acyl-carrier protein] synthase (EC 2.3.1.179, 2.3.1.180, 2.3.1.41), encoded by gva:HMPREF0424_1197.
- (R)-3-Hydroxyoctanoyl-[acyl-carrier protein] + NADP <-> 3-oxooctanoyl-acp + NADPH + H+ in the cytosol. (3R)-3-Hydroxyoctanoyl-[acyl-carrier-protein]:NADP+ oxidoreductase (EC 1.1.1.100, 2.3.1.85, 2.3.1.86), encoded by gva:HMPREF0424_1197.
- ATP + Acetyl-CoA + H2CO3 -> ADP + Phosphate + H+ + Malonyl-CoA in the cytosol. ACCOACr (EC 6.4.1.2), encoded by gva:HMPREF0424_1199.
- CoA + H+ + hexadecanoyl-acp -> Palmitoyl-CoA + ACP in the cytosol. [Acyl-Carrier-Protein] Acetyltransferase, no gene assigned.

Genes: gva:HMPREF0424_0812, gva:HMPREF0424_0949, gva:HMPREF0424_0860, sgy:Sgly_3035, gva:HMPREF0424_1197, gva:HMPREF0424_1199